Fischerella-sp-NIES-3754 (paromita98/RECONSTRUCTION-OF-GENOME-SCALE-METABOLIC-MODEL): L-phenylalanine biosynthesis III (cytosolic, plants)
Organism: an organism or community that the file does not name
6 reactions and 3 genes.

1. L-arogenate hydro-lyase (decarboxylating; L-phenylalanine-forming) (rxn00490_c0), EC 4.2.1.51
   H+ + Pretyrosine => H2O + CO2 + L-Phenylalanine  (cytosol)
   KEGG R00691; MetaNetX MNXR95958

2. L-Phenylalanine:2-oxoglutarate aminotransferase (rxn00493_c0), EC 2.6.1.1, 2.6.1.57, 2.6.1.27
   2-Oxoglutarate + L-Phenylalanine <=> L-Glutamate + Phenylpyruvate  (cytosol)
   Genes: NZ_AP017305_1_1701530_1700427 or NZ_AP017305_1_3475754_3476911
   MetaNetX MNXR102631

3. L-Tyrosine:2-oxoglutarate aminotransferase (rxn00527_c0), EC 2.6.1.1
   2-Oxoglutarate + L-Tyrosine <=> L-Glutamate + p-hydroxyphenylpyruvate  (cytosol)
   Genes: NZ_AP017305_1_1701530_1700427 or NZ_AP017305_1_3475754_3476911
   KEGG R00734; MetaNetX MNXR105000

4. 2-keto-4-methylthiobutyrate transamination (rxn05108_c0), EC 2.6.1.57
   L-Glutamate + 4-methylthio 2-oxobutyrate <=> 2-Oxoglutarate + L-Methionine  (cytosol)
   Genes: NZ_AP017305_1_1701530_1700427 or NZ_AP017305_1_939388_940551
   KEGG R07396; MetaNetX MNXR95923

5. L-arogenate:2-oxoglutarate aminotransferase (rxn01270_c0), EC 2.6.1.78
   Oxaloacetate + Pretyrosine <=> L-Aspartate + Prephenate  (cytosol)
   Genes: NZ_AP017305_1_1701530_1700427 or NZ_AP017305_1_3475754_3476911
   KEGG R01731; MetaNetX MNXR107146

6. prephenate hydro-lyase (decarboxylating; phenylpyruvate-forming) (rxn01000_c0), EC 4.2.1.51
   H+ + Prephenate => H2O + CO2 + Phenylpyruvate  (cytosol)
   MetaNetX MNXR103123